Pathway: Metabolic pathways - Chlamydia trachomatis IU824 (part 2 of 3)
KEGG pathway ctri01100
Organism: Chlamydia trachomatis IU824 (Prokaryotes > Bacteria > Chlamydiota > Chlamydia)
Genes are placed on KEGG's reference pathway by orthology. The organism may not use every step.

[Riboflavin biosynthesis, plants and bacteria, GTP => riboflavin/FMN/FAD (module M00125, partly present)]
(4) 5-Amino-6-(5'-phospho-D-ribitylamino)uracil <=> 5-Amino-6-(1-D-ribitylamino)uracil. Reaction R07280. No gene is listed for this step.
(5) New starting compound: D-Ribulose 5-phosphate <=> L-3,4-Dihydroxybutan-2-one 4-phosphate. D-Ribulose 5-phosphate <=> L-3,4-Dihydroxybutan-2-one 4-phosphate + Formate (R07281, EC 4.1.99.12). Catalysed by 3,4-dihydroxy 2-butanone 4-phosphate synthase / GTP cyclohydrolase II: ribA.
(6) 5-Amino-6-(1-D-ribitylamino)uracil + L-3,4-Dihydroxybutan-2-one 4-phosphate <=> 6,7-Dimethyl-8-(D-ribityl)lumazine. 5-Amino-6-(1-D-ribitylamino)uracil + L-3,4-Dihydroxybutan-2-one 4-phosphate <=> 6,7-Dimethyl-8-(D-ribityl)lumazine + 2 H2O + Orthophosphate (R04457, EC 2.5.1.78). Catalysed by 6,7-dimethyl-8-ribityllumazine synthase: ribH (BN197_7421).
(7) 6,7-Dimethyl-8-(D-ribityl)lumazine <=> Riboflavin. 2 6,7-Dimethyl-8-(D-ribityl)lumazine <=> Riboflavin + 5-Amino-6-(1-D-ribitylamino)uracil (R00066, EC 2.5.1.9). Catalysed by riboflavin synthase: ribC (BN197_4091).
(8) Riboflavin <=> FMN. ATP + Riboflavin <=> ADP + FMN (R00549, EC 2.7.1.26). Catalysed by riboflavin kinase / FMN adenylyltransferase: ribF (BN197_0941).
(9) FMN <=> FAD. ATP + FMN <=> Diphosphate + FAD (R00161, EC 2.7.7.2). Catalysed by riboflavin kinase / FMN adenylyltransferase: ribF.

[KDO2-lipid A biosynthesis, Raetz pathway, LpxL-LpxM type (module M00060, partly present)]
(1) UDP-N-acetyl-alpha-D-glucosamine <=> UDP-3-O-(3-hydroxytetradecanoyl)-N-acetylglucosamine. (3R)-3-Hydroxytetradecanoyl-[acyl-carrier protein] + UDP-N-acetyl-alpha-D-glucosamine <=> Acyl-carrier protein + UDP-3-O-(3-hydroxytetradecanoyl)-N-acetylglucosamine (R04567, EC 2.3.1.129). Catalysed by UDP-N-acetylglucosamine acyltransferase: lpxA (BN197_5391).
(2) UDP-3-O-(3-hydroxytetradecanoyl)-N-acetylglucosamine <=> UDP-3-O-(3-hydroxytetradecanoyl)-D-glucosamine. UDP-3-O-(3-hydroxytetradecanoyl)-N-acetylglucosamine + H2O <=> UDP-3-O-(3-hydroxytetradecanoyl)-D-glucosamine + Acetate (R04587, EC 3.5.1.108). Catalysed by UDP-3-O-[3-hydroxymyristoyl] N-acetylglucosamine deacetylase: lpxC (BN197_5411).
(3) UDP-3-O-(3-hydroxytetradecanoyl)-D-glucosamine <=> UDP-2,3-bis(3-hydroxytetradecanoyl)glucosamine. UDP-3-O-(3-hydroxytetradecanoyl)-D-glucosamine + (3R)-3-Hydroxytetradecanoyl-[acyl-carrier protein] <=> UDP-2,3-bis(3-hydroxytetradecanoyl)glucosamine + Acyl-carrier protein (R04550, EC 2.3.1.191). Catalysed by UDP-3-O-[3-hydroxymyristoyl] glucosamine N-acyltransferase: lpxD (BN197_2431).
(4) UDP-2,3-bis(3-hydroxytetradecanoyl)glucosamine <=> Lipid X. Reaction R04549. No gene is listed for this step.
(5) UDP-2,3-bis(3-hydroxytetradecanoyl)glucosamine + Lipid X <=> Lipid A disaccharide. UDP-2,3-bis(3-hydroxytetradecanoyl)glucosamine + Lipid X <=> UDP + Lipid A disaccharide (R04606, EC 2.4.1.182). Catalysed by lipid-A-disaccharide synthase: lpxB (BN197_4151).
(6) Lipid A disaccharide <=> 2,3,2'3'-Tetrakis(3-hydroxytetradecanoyl)-D-glucosaminyl-1,6-beta-D-glucosamine 1,4'-bisphosphate. ATP + Lipid A disaccharide <=> ADP + 2,3,2'3'-Tetrakis(3-hydroxytetradecanoyl)-D-glucosaminyl-1,6-beta-D-glucosamine 1,4'-bisphosphate (R04657, EC 2.7.1.130). Catalysed by tetraacyldisaccharide 4'-kinase: BN197_4061.
(7) 2,3,2'3'-Tetrakis(3-hydroxytetradecanoyl)-D-glucosaminyl-1,6-beta-D-glucosamine 1,4'-bisphosphate <=> 3-Deoxy-D-manno-octulosonyl-lipid IV(A). 2,3,2'3'-Tetrakis(3-hydroxytetradecanoyl)-D-glucosaminyl-1,6-beta-D-glucosamine 1,4'-bisphosphate + CMP-3-deoxy-D-manno-octulosonate <=> 3-Deoxy-D-manno-octulosonyl-lipid IV(A) + CMP (R04658, EC 2.4.99.12). Catalysed by 3-deoxy-D-manno-octulosonic-acid transferase: gseA (BN197_2071).
(8) 3-Deoxy-D-manno-octulosonyl-lipid IV(A) <=> KDO2-lipid IVA. 3-Deoxy-D-manno-octulosonyl-lipid IV(A) + CMP-3-deoxy-D-manno-octulosonate <=> KDO2-lipid IVA + CMP (R05074, EC 2.4.99.13). Catalysed by 3-deoxy-D-manno-octulosonic-acid transferase: gseA.
(9) KDO2-lipid IVA <=> Lauroyl-KDO2-lipid IV(A). Dodecanoyl-[acyl-carrier protein] + KDO2-lipid IVA <=> Lauroyl-KDO2-lipid IV(A) + Acyl-carrier protein (R05146, EC 2.3.1.241). Catalysed by Kdo2-lipid IVA lauroyltransferase/acyltransferase: htrB (BN197_0101).
(10) Lauroyl-KDO2-lipid IV(A) <=> KDO2-lipid A. Reaction R05075. No gene is listed for this step.

[Gluconeogenesis, oxaloacetate => fructose-6P (module M00003, partly present)]
(1) Oxaloacetate <=> Phosphoenolpyruvate. GTP + Oxaloacetate <=> GDP + Phosphoenolpyruvate + CO2 (R00431, EC 4.1.1.32). Catalysed by phosphoenolpyruvate carboxykinase (GTP): pckA (BN197_7201). Alternatively: ITP + Oxaloacetate <=> IDP + Phosphoenolpyruvate + CO2 (R00726, EC 4.1.1.32). Catalysed by phosphoenolpyruvate carboxykinase (GTP): pckA.
(2) Phosphoenolpyruvate <=> 2-Phospho-D-glycerate. Reaction R00658 (eno), as in step 5 of module M00002.
(3) 2-Phospho-D-glycerate <=> 3-Phospho-D-glycerate. Reaction R01518 (pgmA), as in step 4 of module M00002.
(4) 3-Phospho-D-glycerate <=> 3-Phospho-D-glyceroyl phosphate. Reaction R01512 (pgk), as in step 3 of module M00002.
(5) 3-Phospho-D-glyceroyl phosphate <=> D-Glyceraldehyde 3-phosphate. Reaction R01061 (gapA), as in step 2 of module M00002.
(6) D-Glyceraldehyde 3-phosphate <=> Glycerone phosphate. Reaction R01015 (tpiS), as in step 1 of module M00002.
(7) Glycerone phosphate + D-Glyceraldehyde 3-phosphate <=> D-Fructose 1,6-bisphosphate. Reaction R01068 (dhnA), as in step 5 of module M00165.
(8) D-Fructose 1,6-bisphosphate <=> D-Fructose 6-phosphate. Reaction R00762. No gene is listed for this step.

[C5 isoprenoid biosynthesis, non-mevalonate pathway (module M00096, partly present)]
(1) D-Glyceraldehyde 3-phosphate + Pyruvate <=> 1-Deoxy-D-xylulose 5-phosphate. Pyruvate + D-Glyceraldehyde 3-phosphate <=> 1-Deoxy-D-xylulose 5-phosphate + CO2 (R05636, EC 2.2.1.7). Catalysed by 1-deoxy-D-xylulose-5-phosphate synthase: dxs (BN197_3331).
(2) 1-Deoxy-D-xylulose 5-phosphate <=> 2-C-Methyl-D-erythritol 4-phosphate. 2-C-Methyl-D-erythritol 4-phosphate + NADP+ <=> 1-Deoxy-D-xylulose 5-phosphate + NADPH + H+ (R05688, EC 1.1.1.267). Catalysed by 1-deoxy-D-xylulose-5-phosphate reductoisomerase: dxr (BN197_0721).
(3) 2-C-Methyl-D-erythritol 4-phosphate <=> 4-(Cytidine 5'-diphospho)-2-C-methyl-D-erythritol. 2-C-Methyl-D-erythritol 4-phosphate + CTP <=> 4-(Cytidine 5'-diphospho)-2-C-methyl-D-erythritol + Diphosphate (R05633, EC 2.7.7.60). Catalysed by 2-C-methyl-D-erythritol 4-phosphate cytidylyltransferase: ispD (BN197_4691).
(4) 4-(Cytidine 5'-diphospho)-2-C-methyl-D-erythritol <=> 2-Phospho-4-(cytidine 5'-diphospho)-2-C-methyl-D-erythritol. 4-(Cytidine 5'-diphospho)-2-C-methyl-D-erythritol + ATP <=> 2-Phospho-4-(cytidine 5'-diphospho)-2-C-methyl-D-erythritol + ADP (R05634, EC 2.7.1.148). Catalysed by 4-diphosphocytidyl-2-C-methyl-D-erythritol kinase: ispE (BN197_8151).
(5) 2-Phospho-4-(cytidine 5'-diphospho)-2-C-methyl-D-erythritol <=> 2-C-Methyl-D-erythritol 2,4-cyclodiphosphate. 2-Phospho-4-(cytidine 5'-diphospho)-2-C-methyl-D-erythritol <=> 2-C-Methyl-D-erythritol 2,4-cyclodiphosphate + CMP (R05637, EC 4.6.1.12). Catalysed by 2-C-methyl-D-erythritol 2,4-cyclodiphosphate synthase: ispF (BN197_4401).
(6) 2-C-Methyl-D-erythritol 2,4-cyclodiphosphate <=> 1-Hydroxy-2-methyl-2-butenyl 4-diphosphate. 2-C-Methyl-D-erythritol 2,4-cyclodiphosphate + 2 Reduced ferredoxin <=> 1-Hydroxy-2-methyl-2-butenyl 4-diphosphate + H2O + 2 Oxidized ferredoxin (R08689, EC 1.17.7.1). Catalysed by (E)-4-hydroxy-3-methylbut-2-enyl-diphosphate synthase: gcpE (BN197_0581). Alternatively: 1-Hydroxy-2-methyl-2-butenyl 4-diphosphate + H2O + Oxidized flavodoxin <=> 2-C-Methyl-D-erythritol 2,4-cyclodiphosphate + Reduced flavodoxin (R10859, EC 1.17.7.3). Catalysed by (E)-4-hydroxy-3-methylbut-2-enyl-diphosphate synthase: gcpE.
(7) 1-Hydroxy-2-methyl-2-butenyl 4-diphosphate <=> Isopentenyl diphosphate. 1-Hydroxy-2-methyl-2-butenyl 4-diphosphate + 2 Reduced ferredoxin + 2 H+ <=> Isopentenyl diphosphate + 2 Oxidized ferredoxin + H2O (R05884, EC 1.17.7.4). Catalysed by 4-hydroxy-3-methylbut-2-en-1-yl diphosphate reductase: ispH (BN197_8731).
(8) Isopentenyl diphosphate <=> Dimethylallyl diphosphate. Reaction R01123. No gene is listed for this step.

[Pimeloyl-ACP biosynthesis, BioC-BioH pathway, malonyl-ACP => pimeloyl-ACP (module M00572, partly present)]
(1) Malonyl-[acyl-carrier protein] <=> Malonyl-[acp] methyl ester. Reaction R09543. No gene is listed for this step.
(2) Malonyl-[acp] methyl ester <=> 3-Ketoglutaryl-[acp] methyl ester. Malonyl-[acp] methyl ester + Malonyl-[acyl-carrier protein] <=> 3-Ketoglutaryl-[acp] methyl ester + CO2 + Acyl-carrier protein (R10115, EC 2.3.1.179). Catalysed by 3-oxoacyl-[acyl-carrier-protein] synthase II: fabF.
(3) 3-Ketoglutaryl-[acp] methyl ester <=> 3-Hydroxyglutaryl-[acp] methyl ester. 3-Ketoglutaryl-[acp] methyl ester + NADPH + H+ <=> 3-Hydroxyglutaryl-[acp] methyl ester + NADP+ (R10116, EC 1.1.1.100). Catalysed by 3-oxoacyl-[acyl-carrier protein] reductase: fabG.
(4) 3-Hydroxyglutaryl-[acp] methyl ester <=> Enoylglutaryl-[acp] methyl ester. 3-Hydroxyglutaryl-[acp] methyl ester <=> Enoylglutaryl-[acp] methyl ester + H2O (R10117, EC 4.2.1.59). Catalysed by 3-hydroxyacyl-[acyl-carrier-protein] dehydratase: fabZ.
(5) Enoylglutaryl-[acp] methyl ester <=> Glutaryl-[acp] methyl ester. Enoylglutaryl-[acp] methyl ester + NADPH + H+ <=> Glutaryl-[acp] methyl ester + NADP+ (R10118, EC 1.3.1.10). Catalysed by enoyl-[acyl-carrier protein] reductase I: fabI.
(6) Glutaryl-[acp] methyl ester <=> 3-Ketopimeloyl-[acp] methyl ester. Glutaryl-[acp] methyl ester + Malonyl-[acyl-carrier protein] <=> 3-Ketopimeloyl-[acp] methyl ester + CO2 + Acyl-carrier protein (R10119, EC 2.3.1.179). Catalysed by 3-oxoacyl-[acyl-carrier-protein] synthase II: fabF.
(7) 3-Ketopimeloyl-[acp] methyl ester <=> 3-Hydroxypimeloyl-[acp] methyl ester. 3-Ketopimeloyl-[acp] methyl ester + NADPH + H+ <=> 3-Hydroxypimeloyl-[acp] methyl ester + NADP+ (R10120, EC 1.1.1.100). Catalysed by 3-oxoacyl-[acyl-carrier protein] reductase: fabG.
(8) 3-Hydroxypimeloyl-[acp] methyl ester <=> Enoylpimeloyl-[acp] methyl ester. 3-Hydroxypimeloyl-[acp] methyl ester <=> Enoylpimeloyl-[acp] methyl ester + H2O (R10121, EC 4.2.1.59). Catalysed by 3-hydroxyacyl-[acyl-carrier-protein] dehydratase: fabZ.
(9) Enoylpimeloyl-[acp] methyl ester <=> Pimeloyl-[acyl-carrier protein] methyl ester. Enoylpimeloyl-[acp] methyl ester + NADPH + H+ <=> Pimeloyl-[acyl-carrier protein] methyl ester + NADP+ (R10122, EC 1.3.1.10). Catalysed by enoyl-[acyl-carrier protein] reductase I: fabI.
(10) Pimeloyl-[acyl-carrier protein] methyl ester <=> Pimeloyl-[acyl-carrier protein]. Reaction R09725. No gene is listed for this step.

[Heme biosynthesis, bacteria, glutamyl-tRNA => coproporphyrin III => heme (module M00926, partly present)]
(1) L-Glutamyl-tRNA(Glu) <=> (S)-4-Amino-5-oxopentanoate. Reaction R04109 (hemA), as in step 2 of module M00121.
(2) (S)-4-Amino-5-oxopentanoate <=> 5-Aminolevulinate. Reaction R02272 (hemL), as in step 3 of module M00121.
(3) 5-Aminolevulinate <=> Porphobilinogen. Reaction R00036 (hemB), as in step 4 of module M00121.
(4) Porphobilinogen <=> Hydroxymethylbilane. Reaction R00084 (hemC), as in step 5 of module M00121.
(5) Hydroxymethylbilane <=> Uroporphyrinogen III. Reaction R03165 (BN197_4391), as in step 6 of module M00121.
(6) Uroporphyrinogen III <=> Coproporphyrinogen III. Reaction R03197 (hemE), as in step 7 of module M00121.
(7) Coproporphyrinogen III <=> Coproporphyrin III. Coproporphyrinogen III + 3 Oxygen <=> Coproporphyrin III + 3 Hydrogen peroxide (R04178, EC 1.3.3.15). Catalysed by protoporphyrinogen/coproporphyrinogen III oxidase: hemG.
(8) Coproporphyrin III <=> Fe-coproporphyrin III. Fe-coproporphyrin III + 2 H+ <=> Coproporphyrin III + Fe2+ (R11329, EC 4.99.1.9). Catalysed by protoporphyrin/coproporphyrin ferrochelatase: hemZ.
(9) Fe-coproporphyrin III <=> Heme. Reaction R11522. No gene is listed for this step.

[Lysine biosynthesis, DAP aminotransferase pathway, aspartate => lysine (module M00527, partly present)]
(1) L-Aspartate <=> 4-Phospho-L-aspartate. ATP + L-Aspartate <=> ADP + 4-Phospho-L-aspartate (R00480, EC 2.7.2.4). Catalysed by aspartate kinase: lysC (BN197_3651).
(2) 4-Phospho-L-aspartate <=> L-Aspartate 4-semialdehyde. L-Aspartate 4-semialdehyde + Orthophosphate + NADP+ <=> 4-Phospho-L-aspartate + NADPH + H+ (R02291, EC 1.2.1.11). Catalysed by aspartate-semialdehyde dehydrogenase: asd (BN197_3661).
(3) L-Aspartate 4-semialdehyde <=> (2S,4S)-4-Hydroxy-2,3,4,5-tetrahydrodipicolinate. L-Aspartate 4-semialdehyde + Pyruvate <=> (2S,4S)-4-Hydroxy-2,3,4,5-tetrahydrodipicolinate + H2O (R10147, EC 4.3.3.7). Catalysed by 4-hydroxy-tetrahydrodipicolinate synthase: dapA (BN197_3641).
(4) (2S,4S)-4-Hydroxy-2,3,4,5-tetrahydrodipicolinate <=> 2,3,4,5-Tetrahydrodipicolinate. 2,3,4,5-Tetrahydrodipicolinate + NAD+ + H2O <=> (2S,4S)-4-Hydroxy-2,3,4,5-tetrahydrodipicolinate + NADH + H+ (R04198, EC 1.17.1.8). Catalysed by 4-hydroxy-tetrahydrodipicolinate reductase: dapB (BN197_3671). Alternatively: 2,3,4,5-Tetrahydrodipicolinate + NADP+ + H2O <=> (2S,4S)-4-Hydroxy-2,3,4,5-tetrahydrodipicolinate + NADPH + H+ (R04199, EC 1.17.1.8). Catalysed by 4-hydroxy-tetrahydrodipicolinate reductase: dapB.
(5) 2,3,4,5-Tetrahydrodipicolinate <=> LL-2,6-Diaminoheptanedioate. LL-2,6-Diaminoheptanedioate + 2-Oxoglutarate <=> 2,3,4,5-Tetrahydrodipicolinate + L-Glutamate + H2O (R07613, EC 2.6.1.83). Catalysed by LL-diaminopimelate aminotransferase: dapL (BN197_3941).
(6) LL-2,6-Diaminoheptanedioate <=> meso-2,6-Diaminoheptanedioate (R02735, EC 5.1.1.7). Catalysed by diaminopimelate epimerase: dapF (BN197_4361).
(7) meso-2,6-Diaminoheptanedioate <=> L-Lysine. Reaction R00451. No gene is listed for this step.

[Pyrimidine deoxyribonucleotide biosynthesis, UDP => dTTP (module M00938, partly present)]
(1) UDP <=> dUDP. Reaction R02018 (nrdA, nrdB), as in step 7 of module M00053.
(2) dUDP <=> dUTP. Reaction R02331 (ndk), as in step 8 of module M00053.
(3) dUTP <=> dUMP. dUTP + H2O <=> dUMP + Diphosphate (R02100, EC 3.6.1.23). Catalysed by dUTP diphosphatase: dut (BN197_2921).
(4) dUMP <=> dTMP. Reaction R02101 or R06613. No gene is listed for this step.
(5) dTMP <=> dTDP. ATP + dTMP <=> ADP + dTDP (R02094, EC 2.7.4.9). Catalysed by dTMP kinase: tdk (BN197_1871).
(6) dTDP <=> dTTP. ATP + dTDP <=> ADP + dTTP (R02093, EC 2.7.4.6). Catalysed by nucleoside-diphosphate kinase: ndk.

[Citrate cycle, second carbon oxidation, 2-oxoglutarate => oxaloacetate (module M00011, partly present)]
(1) 2-Oxoglutarate + Enzyme N6-(lipoyl)lysine => [Dihydrolipoyllysine-residue succinyltransferase] S-succinyldihydrolipoyllysine. 2-Oxoglutarate + Thiamin diphosphate <=> 3-Carboxy-1-hydroxypropyl-ThPP + CO2 (R00621, EC 1.2.4.2). Catalysed by 2-oxoglutarate dehydrogenase E1 component: sucA (BN197_0551). Then: 3-Carboxy-1-hydroxypropyl-ThPP + Enzyme N6-(lipoyl)lysine <=> [Dihydrolipoyllysine-residue succinyltransferase] S-succinyldihydrolipoyllysine + Thiamin diphosphate (R03316, EC 1.2.4.2). Catalysed by 2-oxoglutarate dehydrogenase E1 component: sucA. Alternatively: 2-Oxoglutarate + Enzyme N6-(lipoyl)lysine <=> [Dihydrolipoyllysine-residue succinyltransferase] S-succinyldihydrolipoyllysine + CO2 (R01700, EC 1.2.4.2). Catalysed by 2-oxoglutarate dehydrogenase E1 component: sucA.
(2) [Dihydrolipoyllysine-residue succinyltransferase] S-succinyldihydrolipoyllysine => Succinyl-CoA + Enzyme N6-(dihydrolipoyl)lysine. Succinyl-CoA + Enzyme N6-(dihydrolipoyl)lysine <=> CoA + [Dihydrolipoyllysine-residue succinyltransferase] S-succinyldihydrolipoyllysine (R02570, EC 2.3.1.61). Catalysed by 2-oxoglutarate dehydrogenase E2 component (dihydrolipoamide succinyltransferase): sucB (BN197_0561), sucB_1 (BN197_4041).
(3) Enzyme N6-(dihydrolipoyl)lysine <=> Enzyme N6-(lipoyl)lysine. Enzyme N6-(dihydrolipoyl)lysine + NAD+ <=> Enzyme N6-(lipoyl)lysine + NADH + H+ (R07618, EC 1.8.1.4). Catalysed by dihydrolipoyl dehydrogenase: lpdA (BN197_5651).
(4) Succinyl-CoA <=> Succinate. ATP + Succinate + CoA <=> ADP + Orthophosphate + Succinyl-CoA (R00405, EC 6.2.1.5). Catalysed by succinyl-CoA synthetase alpha subunit: sucD (BN197_8351); succinyl-CoA synthetase beta subunit: sucC (BN197_8341).
(5) Succinate <=> Fumarate. Reaction R02164. No gene is listed for this step.
(6) Fumarate <=> (S)-Malate. (S)-Malate <=> Fumarate + H2O (R01082, EC 4.2.1.2). Catalysed by fumarate hydratase, class II: fumC (BN197_8691).
(7) (S)-Malate <=> Oxaloacetate. (S)-Malate + NAD+ <=> Oxaloacetate + NADH + H+ (R00342, EC 1.1.1.37). Catalysed by malate dehydrogenase: mdhC (BN197_3791).

[Adenine ribonucleotide degradation, AMP => Urate (module M00958, partly present)]
(1) AMP <=> IMP. Reaction R00181. No gene is listed for this step.
(2) IMP <=> Inosine. IMP + H2O <=> Inosine + Orthophosphate (R01126, EC 3.1.3.5). Catalysed by 5'/3'-nucleotidase: surE (BN197_2171).
(3) From the substrate of step 1: AMP <=> Adenosine. AMP + H2O <=> Adenosine + Orthophosphate (R00183, EC 3.1.3.5). Catalysed by 5'/3'-nucleotidase: surE.
(4) Adenosine <=> Inosine. Adenosine + H2O <=> Inosine + Ammonia (R01560, EC 3.5.4.4). Catalysed by purine-nucleoside/S-methyl-5'-thioadenosine phosphorylase / adenosine deaminase: BN197_0571.
(5) Inosine <=> Hypoxanthine. Inosine + Orthophosphate <=> Hypoxanthine + alpha-D-Ribose 1-phosphate (R01863, EC 2.4.2.1). Catalysed by purine-nucleoside/S-methyl-5'-thioadenosine phosphorylase / adenosine deaminase: BN197_0571.
(6) Hypoxanthine <=> Xanthine. Reaction R01768 or R01769. No gene is listed for this step.
(7) Xanthine <=> Urate. Reaction R02103 or R02107. No gene is listed for this step.

[C10-C20 isoprenoid biosynthesis, bacteria (module M00364, partly present)]
(1) Dimethylallyl diphosphate + Isopentenyl diphosphate <=> Geranyl diphosphate. Dimethylallyl diphosphate + Isopentenyl diphosphate <=> Diphosphate + Geranyl diphosphate (R01658, EC 2.5.1.1). Catalysed by geranylgeranyl diphosphate synthase, type II: ispA (BN197_6371).
(2) Geranyl diphosphate + Isopentenyl diphosphate <=> trans,trans-Farnesyl diphosphate. Geranyl diphosphate + Isopentenyl diphosphate <=> Diphosphate + trans,trans-Farnesyl diphosphate (R02003, EC 2.5.1.10). Catalysed by geranylgeranyl diphosphate synthase, type II: ispA.
(3) trans,trans-Farnesyl diphosphate + Isopentenyl diphosphate <=> Geranylgeranyl diphosphate. trans,trans-Farnesyl diphosphate + Isopentenyl diphosphate <=> Diphosphate + Geranylgeranyl diphosphate (R02061, EC 2.5.1.29). Catalysed by geranylgeranyl diphosphate synthase, type II: ispA.

[CMP-KDO biosynthesis, ribulose-5P => CMP-KDO (module M00063, partly present)]
(1) D-Ribulose 5-phosphate <=> D-Arabinose 5-phosphate. D-Arabinose 5-phosphate <=> D-Ribulose 5-phosphate (R01530, EC 5.3.1.13). Catalysed by arabinose-5-phosphate isomerase: BN197_4031.
(2) D-Arabinose 5-phosphate <=> 3-Deoxy-D-manno-octulosonate 8-phosphate. 3-Deoxy-D-manno-octulosonate 8-phosphate + Orthophosphate <=> Phosphoenolpyruvate + D-Arabinose 5-phosphate + H2O (R03254, EC 2.5.1.55). Catalysed by 2-dehydro-3-deoxyphosphooctonate aldolase (KDO 8-P synthase): kdsA (BN197_6651).
(3) 3-Deoxy-D-manno-octulosonate 8-phosphate <=> 3-Deoxy-D-manno-octulosonate. Reaction R03350. No gene is listed for this step.
(4) 3-Deoxy-D-manno-octulosonate <=> CMP-3-deoxy-D-manno-octulosonate. CTP + 3-Deoxy-D-manno-octulosonate <=> Diphosphate + CMP-3-deoxy-D-manno-octulosonate (R03351, EC 2.7.7.38). Catalysed by 3-deoxy-manno-octulosonate cytidylyltransferase (CMP-KDO synthetase): kdsB (BN197_1811).

[C1-unit interconversion, prokaryotes (module M00140, partly present)]
(1) Tetrahydrofolate <=> 5,10-Methylenetetrahydrofolate. 5,10-Methylenetetrahydrofolate + Glycine + H2O <=> Tetrahydrofolate + L-Serine (R00945, EC 2.1.2.1). Catalysed by glycine hydroxymethyltransferase: glyA (BN197_4381).
(2) 5,10-Methylenetetrahydrofolate <=> 5,10-Methenyltetrahydrofolate. 5,10-Methylenetetrahydrofolate + NADP+ <=> 5,10-Methenyltetrahydrofolate + NADPH (R01220, EC 1.5.1.5). Catalysed by methylenetetrahydrofolate dehydrogenase (NADP+) / methenyltetrahydrofolate cyclohydrolase: folD (BN197_0791).
(3) 5,10-Methenyltetrahydrofolate <=> 10-Formyltetrahydrofolate. 5,10-Methenyltetrahydrofolate + H2O <=> 10-Formyltetrahydrofolate + H+ (R01655, EC 3.5.4.9). Catalysed by methylenetetrahydrofolate dehydrogenase (NADP+) / methenyltetrahydrofolate cyclohydrolase: folD.
(4) 10-Formyltetrahydrofolate <=> Tetrahydrofolate. Reaction R00943. No gene is listed for this step.

[Adenine ribonucleotide biosynthesis, IMP => ADP,ATP (module M00049, partly present)]
(1) IMP <=> N6-(1,2-Dicarboxyethyl)-AMP. Reaction R01135. No gene is listed for this step.
(2) N6-(1,2-Dicarboxyethyl)-AMP <=> AMP. Reaction R01083. No gene is listed for this step.
(3) AMP <=> ADP. ATP + AMP <=> 2 ADP (R00127, EC 2.7.4.3). Catalysed by adenylate kinase: adk (BN197_1291).
(4) ADP <=> ATP. ATP + NDP <=> ADP + Nucleoside triphosphate (R00331, EC 2.7.4.6). Catalysed by nucleoside-diphosphate kinase: ndk.

[Guanine ribonucleotide biosynthesis, IMP => GDP,GTP (module M00050, partly present)]
(1) IMP <=> Xanthosine 5'-phosphate. Reaction R01130. No gene is listed for this step.
(2) Xanthosine 5'-phosphate <=> GMP. Reaction R01230 or R01231. No gene is listed for this step.
(3) GMP <=> GDP. ATP + GMP <=> ADP + GDP (R00332, EC 2.7.4.8). Catalysed by guanylate kinase: gmk (BN197_0301).
(4) GDP <=> GTP. ATP + GDP <=> ADP + GTP (R00330, EC 2.7.4.6). Catalysed by nucleoside-diphosphate kinase: ndk.

[Triacylglycerol biosynthesis (module M00089, partly present)]
(1) sn-Glycerol 3-phosphate <=> 1-Acyl-sn-glycerol 3-phosphate. sn-Glycerol 3-phosphate + Acyl-CoA <=> 1-Acyl-sn-glycerol 3-phosphate + CoA (R00851, EC 2.3.1.15). Catalysed by glycerol-3-phosphate O-acyltransferase: plsB (BN197_8181).
(2) 1-Acyl-sn-glycerol 3-phosphate <=> Phosphatidate. Phosphatidate + CoA <=> 1-Acyl-sn-glycerol 3-phosphate + Acyl-CoA (R02241, EC 2.3.1.51). Catalysed by 1-acyl-sn-glycerol-3-phosphate acyltransferase: plsC (BN197_4601), BN197_7851.
(3) Phosphatidate <=> 1,2-Diacyl-sn-glycerol. Reaction R02239. No gene is listed for this step.
(4) 1,2-Diacyl-sn-glycerol <=> Triacylglycerol. Reaction R02251. No gene is listed for this step.

[Lipoic acid biosynthesis, plants and bacteria, octanoyl-ACP => dihydrolipoyl-E2/H (module M00881, partly present)]
(1) Octanoyl-[acp] <=> [Lipoyl-carrier protein E2]-N6-octanoyl-L-lysine. Reaction R12427. No gene is listed for this step.
(2) [Lipoyl-carrier protein E2]-N6-octanoyl-L-lysine <=> Enzyme N6-(dihydrolipoyl)lysine. [Lipoyl-carrier protein E2]-N6-octanoyl-L-lysine + [Fe-S] cluster scaffold protein carrying a [4Fe-4S]2+ cluster + 2 S-Adenosyl-L-methionine + 2 Reduced [2Fe-2S] ferredoxin + 8 H+ <=> Enzyme N6-(dihydrolipoyl)lysine + [Fe-S] cluster scaffold protein + 2 Hydrogen sulfide + 4 Fe2+ + 2 L-Methionine + 2 5'-Deoxyadenosine + 2 Oxidized [2Fe-2S] ferredoxin (R12423, EC 2.8.1.8). Catalysed by lipoyl synthase: lipA (BN197_5661).
(3) From the substrate of step 1: Octanoyl-[acp] <=> [Glycine cleavage system H]-N6-octanoyl-L-lysine. Reaction R12428. No gene is listed for this step.
(4) [Glycine cleavage system H]-N6-octanoyl-L-lysine <=> Dihydrolipoylprotein. [Glycine cleavage system H]-N6-octanoyl-L-lysine + [Fe-S] cluster scaffold protein carrying a [4Fe-4S]2+ cluster + 2 S-Adenosyl-L-methionine + 2 Reduced [2Fe-2S] ferredoxin + 8 H+ <=> Dihydrolipoylprotein + [Fe-S] cluster scaffold protein + 2 Hydrogen sulfide + 4 Fe2+ + 2 L-Methionine + 2 5'-Deoxyadenosine + 2 Oxidized [2Fe-2S] ferredoxin (R12424, EC 2.8.1.8). Catalysed by lipoyl synthase: lipA.

[Guanine ribonucleotide degradation, GMP => Urate (module M00959, partly present)]
(1) GMP <=> Guanosine. GMP + H2O <=> Guanosine + Orthophosphate (R01227, EC 3.1.3.5). Catalysed by 5'/3'-nucleotidase: surE.
(2) Guanosine <=> Guanine. Guanosine + Orthophosphate <=> Guanine + alpha-D-Ribose 1-phosphate (R02147, EC 2.4.2.1). Catalysed by purine-nucleoside/S-methyl-5'-thioadenosine phosphorylase / adenosine deaminase: BN197_0571.
(3) Guanine <=> Xanthine. Reaction R01676. No gene is listed for this step.
(4) Xanthine <=> Urate. Reaction R02103 or R02107. No gene is listed for this step.

[Further reactions]
5'-Methylthioadenosine <=> S-Methyl-5-thio-D-ribose 1-phosphate. 5'-Methylthioadenosine + Orthophosphate <=> Adenine + S-Methyl-5-thio-D-ribose 1-phosphate (R01402, EC 2.4.2.28). Catalysed by purine-nucleoside/S-methyl-5'-thioadenosine phosphorylase / adenosine deaminase: BN197_0571.
trans-Anhydromevalonate 5-phosphate <=> Isopentenyl phosphate. trans-Anhydromevalonate 5-phosphate <=> Isopentenyl phosphate + CO2 (R12895, EC 4.1.1.126). Catalysed by flavin prenyltransferase: BN197_2191.
D-Fructose 6-phosphate <=> D-Fructose 1,6-bisphosphate. ATP + D-Fructose 6-phosphate <=> ADP + D-Fructose 1,6-bisphosphate (R00756, EC 2.7.1.11). Catalysed by 6-phosphofructokinase 1: pfkA (BN197_2041).
Glycine <=> Ammonia. Glycine + Tetrahydrofolate + NAD+ <=> 5,10-Methylenetetrahydrofolate + Ammonia + CO2 + NADH + H+ (R01221, EC 1.4.1.27). Catalysed by dihydrolipoyl dehydrogenase: lpdA; glycine cleavage system H protein: gcsH (BN197_2821).
Demethylmenaquinol <=> Menaquinol. Demethylmenaquinol + S-Adenosyl-L-methionine <=> Menaquinol + S-Adenosyl-L-homocysteine (R09736, EC 2.1.1.163). Catalysed by demethylmenaquinone methyltransferase / 2-methoxy-6-polyprenyl-1,4-benzoquinol methylase: ubiE (BN197_4341).
4-Hydroxybenzoate + all-trans-Polyprenyl diphosphate <=> 4-Hydroxy-3-polyprenylbenzoate. all-trans-Polyprenyl diphosphate + 4-Hydroxybenzoate <=> 4-Hydroxy-3-polyprenylbenzoate + Diphosphate (R05000, EC 2.5.1.39). Catalysed by 4-hydroxybenzoate polyprenyltransferase: ubiA (BN197_2181).
4-Hydroxy-3-polyprenylbenzoate <=> 2-Polyprenylphenol. 2-Polyprenylphenol + CO2 <=> 4-Hydroxy-3-polyprenylbenzoate (R04985, EC 4.1.1.98). Catalysed by flavin prenyltransferase: BN197_2191.
2-Methoxy-6-all-trans-polyprenyl-1,4-benzoquinol <=> 5-Methoxy-2-methyl-3-(all-trans-polyprenyl)benzene-1,4-diol. S-Adenosyl-L-methionine + 2-Methoxy-6-all-trans-polyprenyl-1,4-benzoquinol <=> S-Adenosyl-L-homocysteine + 5-Methoxy-2-methyl-3-(all-trans-polyprenyl)benzene-1,4-diol (R09737, EC 2.1.1.201). Catalysed by demethylmenaquinone methyltransferase / 2-methoxy-6-polyprenyl-1,4-benzoquinol methylase: ubiE.
4-Methyl-2-oxopentanoate + Thiamin diphosphate <=> 3-Methyl-1-hydroxybutyl-ThPP + CO2 (R07601, EC 1.2.4.4). Catalysed by 2-oxoisovalerate dehydrogenase E1 component: BN197_3431.
3-Methyl-1-hydroxybutyl-ThPP + Enzyme N6-(lipoyl)lysine <=> [Dihydrolipoyllysine-residue (2-methylpropanoyl)transferase] S-(3-methylbutanoyl)dihydrolipoyllysine + Thiamin diphosphate (R07602, EC 1.2.4.4). Catalysed by 2-oxoisovalerate dehydrogenase E1 component: BN197_3431.
D-Mannose 6-phosphate <=> D-Mannose 1-phosphate (R01818, EC 5.4.2.8). Catalysed by phosphomannomutase: mrsA (BN197_2951).
Oxaloacetate <=> L-Aspartate. L-Aspartate + 2-Oxoglutarate <=> Oxaloacetate + L-Glutamate (R00355, EC 2.6.1.1). Catalysed by aspartate aminotransferase: aspC (BN197_6461).
Anthraniloyl-CoA <=> 2-Methylquinolin-4-ol. Anthraniloyl-CoA + 2 Malonyl-CoA <=> 2-Methylquinolin-4-ol + 3 CO2 + 3 CoA (R12049, EC 2.3.1.-). Catalysed by acyl carrier protein: acpP (BN197_2361).
Indoleglycerol phosphate <=> Indole. Indoleglycerol phosphate <=> Indole + D-Glyceraldehyde 3-phosphate (R02340, EC 4.2.1.20). Catalysed by tryptophan synthase alpha chain: trpA (BN197_1701); tryptophan synthase beta chain: trpB (BN197_1691).
Pimeloyl-[acyl-carrier protein] <=> 8-Amino-7-oxononanoate. Pimeloyl-[acyl-carrier protein] + L-Alanine <=> 8-Amino-7-oxononanoate + Acyl-carrier protein + CO2 (R10124, EC 2.3.1.47). Catalysed by 8-amino-7-oxononanoate synthase: bioF (BN197_7871).
Pimeloyl-CoA <=> 8-Amino-7-oxononanoate. Pimeloyl-CoA + L-Alanine <=> 8-Amino-7-oxononanoate + CoA + CO2 (R03210, EC 2.3.1.47). Catalysed by 8-amino-7-oxononanoate synthase: bioF.
Starch <=> Maltodextrin. Starch + n H2O <=> (n+1) Maltodextrin (R11261, EC 3.2.1.68). Catalysed by isoamylase: BN197_0431.
3-[(1-Carboxyvinyl)oxy]benzoate <=> 6-Amino-6-deoxyfutalosine. S-Adenosyl-L-methionine + 3-[(1-Carboxyvinyl)oxy]benzoate + H2O <=> 6-Amino-6-deoxyfutalosine + L-Methionine + HCO3- (R10667, EC 2.5.1.120). Catalysed by aminodeoxyfutalosine synthase: BN197_4321.
Dehypoxanthine futalosine <=> Cyclic dehypoxanthine futalosine. Dehypoxanthine futalosine + S-Adenosyl-L-methionine <=> Cyclic dehypoxanthine futalosine + 5'-Deoxyadenosine + L-Methionine (R08588, EC 1.21.98.1). Catalysed by cyclic dehypoxanthinyl futalosine synthase: BN197_7771.
Indoleglycerol phosphate <=> L-Tryptophan. L-Serine + Indoleglycerol phosphate <=> L-Tryptophan + D-Glyceraldehyde 3-phosphate + H2O (R02722, EC 4.2.1.20). Catalysed by tryptophan synthase alpha chain: trpA; tryptophan synthase beta chain: trpB.
(2R)-3-Sulfolactate <=> 3-Sulfopyruvate. (2R)-3-Sulfolactate + NAD+ <=> 3-Sulfopyruvate + NADH + H+ (R07136, EC 1.1.1.37). Catalysed by malate dehydrogenase: mdhC.
